Elusimicrobium minutum Pei191 (ModelSEED/ProjectNotebooks): Glycolysis / Gluconeogenesis
Organism: Elusimicrobium minutum Pei191
14 reactions and 13 genes.
The model file names no subsystems; reactions are grouped by the subsystem or pathway that their identifiers have in BiGG, VMH, KEGG or MetaCyc, so a group may be only a fragment of its pathway.

1. alpha-D-Glucose 1-phosphate 1,6-phosphomutase (rxn00704), EC 5.4.2.2, 5.4.2.5
   Glucose-1-phosphate ⇌ D-glucose-6-phosphate  (cytosol)
   Genes: GAP

2. alpha-D-Glucose 6-phosphate ketol-isomerase (rxn01977), EC 5.1.3.15, 5.3.1.9
   D-glucose-6-phosphate ⇌ beta-D-Glucose 6-phosphate  (cytosol)
   Genes: peg_1169

3. beta-D-Glucose 6-phosphate ketol-isomerase (rxn02380), EC 5.3.1.9
   beta-D-Glucose 6-phosphate ⇌ D-fructose-6-phosphate  (cytosol)
   Genes: peg_1169

4. ATP:D-glucose 6-phosphotransferase (rxn01169), EC 2.7.1.1, 2.7.1.2
   beta-D-Glucose + ATP ⇌ ADP + beta-D-Glucose 6-phosphate  (cytosol)
   Genes: peg_166

5. D-Glyceraldehyde-3-phosphate:NAD+ oxidoreductase(phosphorylating) (rxn00781), EC 1.2.1.12, 1.2.1.59
   Glyceraldehyde3-phosphate + Phosphate + NAD ⇌ 1,3-Bisphospho-D-glycerate + NADH  (cytosol)
   Genes: peg_635

6. ATP:3-phospho-D-glycerate 1-phosphotransferase (rxn01100), EC 2.7.2.3
   3-Phosphoglycerate + ATP + H+ ⇌ 1,3-Bisphospho-D-glycerate + ADP  (cytosol)
   Genes: peg_633

7. Ethanol:NAD+ oxidoreductase (rxn00543), EC 1.1.1.1, 1.1.1.71
   Ethanol + NAD ⇌ NADH + H+ + Acetaldehyde  (cytosol)
   Genes: peg_790

8. D-Glyceraldehyde-3-phosphate ketol-isomerase (rxn00747), EC 5.3.1.1
   Glyceraldehyde3-phosphate ⇌ Glycerone-phosphate  (cytosol)
   Genes: peg_157

9. D-glyceraldehyde 3-phosphate:NADP+ oxidoreductase (rxn00779), EC 1.2.1.9
   Glyceraldehyde3-phosphate + H2O + NADP ⇌ NADPH + 3-Phosphoglycerate + 2 H+  (cytosol)
   Genes: GAP

10. 2-Phospho-D-glycerate 2,3-phosphomutase (rxn01106), EC 5.4.2.1, 5.4.2.11, 5.4.2.12
   2-Phospho-D-glycerate ⇌ 3-Phosphoglycerate  (cytosol)
   Genes: peg_293 or peg_1399

11. ATP:pyruvate O2-phosphotransferase (rxn00148), EC 2.7.1.40
   Pyruvate + ATP ⇌ ADP + Phosphoenolpyruvate  (cytosol)
   Genes: peg_575

12. 2-Phospho-D-glycerate hydro-lyase (rxn00459), EC 4.2.1.11
   2-Phospho-D-glycerate ⇌ H2O + Phosphoenolpyruvate  (cytosol)
   Genes: peg_379

13. Acetate:CoA ligase (ADP-forming) (rxn00172), EC 6.2.1.13
   CoA + ATP + Acetate ⇌ Acetyl-CoA + ADP + Phosphate  (cytosol)
   Genes: peg_897

14. ATP:oxaloacetate carboxy-lyase (transphosphorylating) (rxn00247), EC 4.1.1.49
   Oxaloacetate + ATP + H+ → CO2 + ADP + Phosphoenolpyruvate  (cytosol)
   Genes: peg_781

Genes: GAP, peg_635, peg_790, peg_157, peg_575, peg_897, peg_1169, peg_379, peg_633, peg_293, peg_1399, peg_781, peg_166